# Novobiocin biosynthesis - Solibacillus silvestris DSM 12223
KEGG pathway ssil00401
Organism: Solibacillus silvestris DSM 12223 (Prokaryotes > Bacteria > Bacilli > Solibacillus)
Projected from a reference pathway through KEGG orthologs, so not all of it need apply to this organism.
Class: Metabolism > Biosynthesis of other secondary metabolites

Reactions
- L-Tyrosine <=> 3-(4-Hydroxyphenyl)pyruvate. L-Tyrosine + 2-Oxoglutarate <=> 3-(4-Hydroxyphenyl)pyruvate + L-Glutamate (R00734, EC 2.6.1.1, 2.6.1.9). Catalysed by aspartate aminotransferase: SOLI23_05175; histidinol-phosphate aminotransferase: SOLI23_05040.
- Prephenate => 3-(4-Hydroxyphenyl)pyruvate. Prephenate + NAD+ <=> 3-(4-Hydroxyphenyl)pyruvate + CO2 + NADH + H+ (R01728, EC 1.3.1.12). Catalysed by prephenate dehydrogenase: SOLI23_05045.
